One subsystem of Mada85 (Talon-Jost/SynCom), a genome-scale metabolic model of an organism or community that the file does not name: 52 reactions and 14 genes.

- H+ + NADH + (2E)-Dodecenoyl-[acp] → NAD + Dodecanoyl-ACP in the cytosol. Dodecanoyl-[acyl-carrier protein]:malonyl-CoA C-acyltransferase(decarboxylating, oxoacyl- and enoyl-reducing) (EC 2.3.1.86), encoded by gnl_DSMZ_unitig_0_quiver_consensus_1211454_1209952 or gnl_DSMZ_unitig_0_quiver_consensus_1603439_1601883 or gnl_DSMZ_unitig_0_quiver_consensus_1694749_1694015 or gnl_DSMZ_unitig_0_quiver_consensus_230616_232151 or gnl_DSMZ_unitig_0_quiver_consensus_2468407_2469864 or gnl_DSMZ_unitig_0_quiver_consensus_3286444_3284924 or gnl_DSMZ_unitig_0_quiver_consensus_3290006_3288423 or gnl_DSMZ_unitig_0_quiver_consensus_516676_518130 or gnl_DSMZ_unitig_0_quiver_consensus_912853_911351. KEGG R04724; MetaNetX MNXR109080.
- H+ + Dodecanoyl-ACP + Malonyl-acyl-carrierprotein- → CO2 + 3-oxotetradecanoyl-acp + ACP in the cytosol. dodecanoyl-[acyl-carrier-protein]:malonyl-[acyl-carrier-protein] C-acyltransferase (decarboxylating) (EC 2.3.1.86), encoded by gnl_DSMZ_unitig_0_quiver_consensus_1211454_1209952 or gnl_DSMZ_unitig_0_quiver_consensus_1603439_1601883 or gnl_DSMZ_unitig_0_quiver_consensus_1950703_1951665 or gnl_DSMZ_unitig_0_quiver_consensus_1952090_1953304 or gnl_DSMZ_unitig_0_quiver_consensus_230616_232151 or gnl_DSMZ_unitig_0_quiver_consensus_2468407_2469864 or gnl_DSMZ_unitig_0_quiver_consensus_3286444_3284924 or gnl_DSMZ_unitig_0_quiver_consensus_3290006_3288423 or gnl_DSMZ_unitig_0_quiver_consensus_516676_518130 or gnl_DSMZ_unitig_0_quiver_consensus_912853_911351. KEGG R04726; MetaNetX MNXR109082.
- NADP + HMA ⇌ H+ + NADPH + 3-oxotetradecanoyl-acp in the cytosol. (3R)-3-Hydroxytetradecanoyl-[acyl-carrier-protein]:NADP+ oxidoreductase (EC 2.3.1.86), encoded by gnl_DSMZ_unitig_0_quiver_consensus_1211454_1209952 or gnl_DSMZ_unitig_0_quiver_consensus_1603439_1601883 or gnl_DSMZ_unitig_0_quiver_consensus_230616_232151 or gnl_DSMZ_unitig_0_quiver_consensus_2468407_2469864 or gnl_DSMZ_unitig_0_quiver_consensus_3286444_3284924 or gnl_DSMZ_unitig_0_quiver_consensus_3290006_3288423 or gnl_DSMZ_unitig_0_quiver_consensus_511825_511067 or gnl_DSMZ_unitig_0_quiver_consensus_516676_518130 or gnl_DSMZ_unitig_0_quiver_consensus_912853_911351. KEGG R04566; MetaNetX MNXR94944.
- H2O + Dodecanoyl-ACP → H+ + ACP + ddca in the cytosol. Dodecanoyl-[acyl-carrier-protein] hydrolase (EC 3.1.2.21), encoded by gnl_DSMZ_unitig_0_quiver_consensus_2976207_2978387 or gnl_DSMZ_unitig_0_quiver_consensus_3016166_3018358. KEGG R04014; MetaNetX MNXR108591.
- (R)-3-Hydroxybutanoyl-[acyl-carrier protein] → H2O + But-2-enoyl-[acyl-carrier protein] in the cytosol. (3R)-3-Hydroxybutanoyl-[acyl-carrier-protein] hydro-lyase (EC 4.2.1.59, 4.2.1.58, 4.2.1.60, 4.2.1.61), no gene assigned. KEGG R04428; MetaNetX MNXR94886.
- H+ + NADH + But-2-enoyl-[acyl-carrier protein] → NAD + Butyryl-ACP in the cytosol. Butyryl-[acyl-carrier protein]:malonyl-CoA C-acyltransferase(decarboxylating, oxoacyl- and enoyl-reducing) (EC 2.3.1.86), encoded by gnl_DSMZ_unitig_0_quiver_consensus_1211454_1209952 or gnl_DSMZ_unitig_0_quiver_consensus_1603439_1601883 or gnl_DSMZ_unitig_0_quiver_consensus_1694749_1694015 or gnl_DSMZ_unitig_0_quiver_consensus_230616_232151 or gnl_DSMZ_unitig_0_quiver_consensus_2468407_2469864 or gnl_DSMZ_unitig_0_quiver_consensus_3286444_3284924 or gnl_DSMZ_unitig_0_quiver_consensus_3290006_3288423 or gnl_DSMZ_unitig_0_quiver_consensus_516676_518130 or gnl_DSMZ_unitig_0_quiver_consensus_912853_911351. KEGG R04429; MetaNetX MNXR108883.
- H+ + Butyryl-ACP + Malonyl-acyl-carrierprotein- → CO2 + 3-Oxohexanoyl-[acp] + ACP in the cytosol. butyryl-[acyl-carrier protein]:malonyl-[acyl-carrier-protein] C-acyltransferase (decarboxylating) (EC 2.3.1.86), encoded by gnl_DSMZ_unitig_0_quiver_consensus_1211454_1209952 or gnl_DSMZ_unitig_0_quiver_consensus_1603439_1601883 or gnl_DSMZ_unitig_0_quiver_consensus_1950703_1951665 or gnl_DSMZ_unitig_0_quiver_consensus_1952090_1953304 or gnl_DSMZ_unitig_0_quiver_consensus_230616_232151 or gnl_DSMZ_unitig_0_quiver_consensus_2468407_2469864 or gnl_DSMZ_unitig_0_quiver_consensus_3286444_3284924 or gnl_DSMZ_unitig_0_quiver_consensus_3290006_3288423 or gnl_DSMZ_unitig_0_quiver_consensus_516676_518130 or gnl_DSMZ_unitig_0_quiver_consensus_912853_911351. KEGG R04952; MetaNetX MNXR109245.
- NADP + D-3-Hydroxyhexanoyl-[acp] ⇌ H+ + NADPH + 3-Oxohexanoyl-[acp] in the cytosol. (3R)-3-Hydroxyhexanoyl-[acyl-carrier-protein]:NADP+ oxidoreductase (EC 2.3.1.86), encoded by gnl_DSMZ_unitig_0_quiver_consensus_1211454_1209952 or gnl_DSMZ_unitig_0_quiver_consensus_1603439_1601883 or gnl_DSMZ_unitig_0_quiver_consensus_230616_232151 or gnl_DSMZ_unitig_0_quiver_consensus_2468407_2469864 or gnl_DSMZ_unitig_0_quiver_consensus_3286444_3284924 or gnl_DSMZ_unitig_0_quiver_consensus_3290006_3288423 or gnl_DSMZ_unitig_0_quiver_consensus_511825_511067 or gnl_DSMZ_unitig_0_quiver_consensus_516676_518130 or gnl_DSMZ_unitig_0_quiver_consensus_912853_911351. KEGG R04953; MetaNetX MNXR94952.
- (R)-3-Hydroxyacyl-[acyl-carrier protein] ⇌ H2O + But-2-enoyl-[acyl-carrier protein] in the cytosol. 3-hydroxyacyl-[acyl-carrier-protein] dehydratase (n-C4:0) (EC 4.2.1.59, 4.2.1.58, 4.2.1.60, 4.2.1.61), no gene assigned.
- D-3-Hydroxyhexanoyl-[acp] ⇌ H2O + (2E)-Hexenoyl-[acp] in the cytosol. (3R)-3-Hydroxybutanoyl-[acyl-carrier-protein] hydro-lyase (EC 2.3.1.86), encoded by gnl_DSMZ_unitig_0_quiver_consensus_1211454_1209952 or gnl_DSMZ_unitig_0_quiver_consensus_1603439_1601883 or gnl_DSMZ_unitig_0_quiver_consensus_230616_232151 or gnl_DSMZ_unitig_0_quiver_consensus_2468407_2469864 or gnl_DSMZ_unitig_0_quiver_consensus_3286444_3284924 or gnl_DSMZ_unitig_0_quiver_consensus_3290006_3288423 or gnl_DSMZ_unitig_0_quiver_consensus_516676_518130 or gnl_DSMZ_unitig_0_quiver_consensus_912853_911351. KEGG R04954; MetaNetX MNXR94887.
- H+ + NADH + (2E)-Hexenoyl-[acp] → NAD + Hexanoyl-ACP in the cytosol. Hexanoyl-[acyl-carrier protein]:malonyl-CoA C-acyltransferase(decarboxylating, oxoacyl- and enoyl-reducing) (EC 2.3.1.86), encoded by gnl_DSMZ_unitig_0_quiver_consensus_1211454_1209952 or gnl_DSMZ_unitig_0_quiver_consensus_1603439_1601883 or gnl_DSMZ_unitig_0_quiver_consensus_1694749_1694015 or gnl_DSMZ_unitig_0_quiver_consensus_230616_232151 or gnl_DSMZ_unitig_0_quiver_consensus_2468407_2469864 or gnl_DSMZ_unitig_0_quiver_consensus_3286444_3284924 or gnl_DSMZ_unitig_0_quiver_consensus_3290006_3288423 or gnl_DSMZ_unitig_0_quiver_consensus_516676_518130 or gnl_DSMZ_unitig_0_quiver_consensus_912853_911351. KEGG R04955; MetaNetX MNXR109246.
- H+ + Hexanoyl-ACP + Malonyl-acyl-carrierprotein- → CO2 + 3-oxooctanoyl-acp + ACP in the cytosol. hexanoyl-[acyl-carrier protein]:malonyl-[acyl-carrier-protein] C-acyltransferase (decarboxylating) (EC 2.3.1.86), encoded by gnl_DSMZ_unitig_0_quiver_consensus_1211454_1209952 or gnl_DSMZ_unitig_0_quiver_consensus_1603439_1601883 or gnl_DSMZ_unitig_0_quiver_consensus_1950703_1951665 or gnl_DSMZ_unitig_0_quiver_consensus_1952090_1953304 or gnl_DSMZ_unitig_0_quiver_consensus_230616_232151 or gnl_DSMZ_unitig_0_quiver_consensus_2468407_2469864 or gnl_DSMZ_unitig_0_quiver_consensus_3286444_3284924 or gnl_DSMZ_unitig_0_quiver_consensus_3290006_3288423 or gnl_DSMZ_unitig_0_quiver_consensus_516676_518130 or gnl_DSMZ_unitig_0_quiver_consensus_912853_911351. KEGG R04957; MetaNetX MNXR109248.
- NADP + (R)-3-Hydroxyoctanoyl-[acyl-carrier protein] ⇌ H+ + NADPH + 3-oxooctanoyl-acp in the cytosol. (3R)-3-Hydroxyoctanoyl-[acyl-carrier-protein]:NADP+ oxidoreductase (EC 2.3.1.86), encoded by gnl_DSMZ_unitig_0_quiver_consensus_1211454_1209952 or gnl_DSMZ_unitig_0_quiver_consensus_1603439_1601883 or gnl_DSMZ_unitig_0_quiver_consensus_230616_232151 or gnl_DSMZ_unitig_0_quiver_consensus_2468407_2469864 or gnl_DSMZ_unitig_0_quiver_consensus_3286444_3284924 or gnl_DSMZ_unitig_0_quiver_consensus_3290006_3288423 or gnl_DSMZ_unitig_0_quiver_consensus_511825_511067 or gnl_DSMZ_unitig_0_quiver_consensus_516676_518130 or gnl_DSMZ_unitig_0_quiver_consensus_912853_911351. KEGG R04536; MetaNetX MNXR94953.
- R-3-hydroxypalmitoyl-acyl-carrierprotein- ⇌ H2O + (2E)-Hexadecenoyl-[acp] in the cytosol. (3R)-3-Hydroxypalmitoyl-[acyl-carrier-protein] hydro-lyase (EC 2.3.1.86), encoded by gnl_DSMZ_unitig_0_quiver_consensus_1211454_1209952 or gnl_DSMZ_unitig_0_quiver_consensus_1603439_1601883 or gnl_DSMZ_unitig_0_quiver_consensus_230616_232151 or gnl_DSMZ_unitig_0_quiver_consensus_2468407_2469864 or gnl_DSMZ_unitig_0_quiver_consensus_3286444_3284924 or gnl_DSMZ_unitig_0_quiver_consensus_3290006_3288423 or gnl_DSMZ_unitig_0_quiver_consensus_516676_518130 or gnl_DSMZ_unitig_0_quiver_consensus_912853_911351. KEGG R04544; MetaNetX MNXR94881.
- H+ + NADH + (2E)-Hexadecenoyl-[acp] → NAD + hexadecanoyl-acp in the cytosol. Hexadecanoyl-[acyl-carrier protein]:malonyl-CoA C-acyltransferase(decarboxylating, oxoacyl- and enoyl-reducing) (EC 2.3.1.86), encoded by gnl_DSMZ_unitig_0_quiver_consensus_1211454_1209952 or gnl_DSMZ_unitig_0_quiver_consensus_1603439_1601883 or gnl_DSMZ_unitig_0_quiver_consensus_1694749_1694015 or gnl_DSMZ_unitig_0_quiver_consensus_230616_232151 or gnl_DSMZ_unitig_0_quiver_consensus_2468407_2469864 or gnl_DSMZ_unitig_0_quiver_consensus_3286444_3284924 or gnl_DSMZ_unitig_0_quiver_consensus_3290006_3288423 or gnl_DSMZ_unitig_0_quiver_consensus_516676_518130 or gnl_DSMZ_unitig_0_quiver_consensus_912853_911351. KEGG R04969; MetaNetX MNXR109258.
- H+ + NADH + (2E)-Hexadecenoyl-[acp] → NAD + Palmitoyl-ACP in the cytosol. trans hexadecenoyl-[acp] reductase (EC 1.3.1.9), encoded by gnl_DSMZ_unitig_0_quiver_consensus_1694749_1694015.
- (R)-3-Hydroxyoctanoyl-[acyl-carrier protein] → H2O + (2E)-Octenoyl-[acp] in the cytosol. (3R)-3-Hydroxybutanoyl-[acyl-carrier-protein] hydro-lyase (EC 2.3.1.86), encoded by gnl_DSMZ_unitig_0_quiver_consensus_1211454_1209952 or gnl_DSMZ_unitig_0_quiver_consensus_1603439_1601883 or gnl_DSMZ_unitig_0_quiver_consensus_230616_232151 or gnl_DSMZ_unitig_0_quiver_consensus_2468407_2469864 or gnl_DSMZ_unitig_0_quiver_consensus_3286444_3284924 or gnl_DSMZ_unitig_0_quiver_consensus_3290006_3288423 or gnl_DSMZ_unitig_0_quiver_consensus_516676_518130 or gnl_DSMZ_unitig_0_quiver_consensus_912853_911351. KEGG R04537; MetaNetX MNXR94888.
- H+ + NADH + (2E)-Octenoyl-[acp] → NAD + Octanoyl-ACP in the cytosol. Octanoyl-[acyl-carrier protein]:malonyl-CoA C-acyltransferase(decarboxylating, oxoacyl- and enoyl-reducing) (EC 2.3.1.86), encoded by gnl_DSMZ_unitig_0_quiver_consensus_1211454_1209952 or gnl_DSMZ_unitig_0_quiver_consensus_1603439_1601883 or gnl_DSMZ_unitig_0_quiver_consensus_1694749_1694015 or gnl_DSMZ_unitig_0_quiver_consensus_230616_232151 or gnl_DSMZ_unitig_0_quiver_consensus_2468407_2469864 or gnl_DSMZ_unitig_0_quiver_consensus_3286444_3284924 or gnl_DSMZ_unitig_0_quiver_consensus_3290006_3288423 or gnl_DSMZ_unitig_0_quiver_consensus_516676_518130 or gnl_DSMZ_unitig_0_quiver_consensus_912853_911351. KEGG R04958; MetaNetX MNXR109249.
- H+ + Octanoyl-ACP + Malonyl-acyl-carrierprotein- → CO2 + 3-oxodecanoyl-acp + ACP in the cytosol. Octanoyl-[acyl-carrier protein]:malonyl-[acyl-carrier-protein] C-acyltransferase (decarboxylating) (EC 2.3.1.86), encoded by gnl_DSMZ_unitig_0_quiver_consensus_1211454_1209952 or gnl_DSMZ_unitig_0_quiver_consensus_1603439_1601883 or gnl_DSMZ_unitig_0_quiver_consensus_1950703_1951665 or gnl_DSMZ_unitig_0_quiver_consensus_1952090_1953304 or gnl_DSMZ_unitig_0_quiver_consensus_230616_232151 or gnl_DSMZ_unitig_0_quiver_consensus_2468407_2469864 or gnl_DSMZ_unitig_0_quiver_consensus_3286444_3284924 or gnl_DSMZ_unitig_0_quiver_consensus_3290006_3288423 or gnl_DSMZ_unitig_0_quiver_consensus_516676_518130 or gnl_DSMZ_unitig_0_quiver_consensus_912853_911351. KEGG R04960; MetaNetX MNXR109251.
- H+ + NADPH + 3-oxodecanoyl-acp → NADP + (R)-3-Hydroxydecanoyl-[acyl-carrier protein] in the cytosol. (3R)-3-Hydroxydecanoyl-[acyl-carrier-protein]:NADP+ oxidoreductase (EC 2.3.1.86), encoded by gnl_DSMZ_unitig_0_quiver_consensus_1211454_1209952 or gnl_DSMZ_unitig_0_quiver_consensus_1603439_1601883 or gnl_DSMZ_unitig_0_quiver_consensus_230616_232151 or gnl_DSMZ_unitig_0_quiver_consensus_2468407_2469864 or gnl_DSMZ_unitig_0_quiver_consensus_3286444_3284924 or gnl_DSMZ_unitig_0_quiver_consensus_3290006_3288423 or gnl_DSMZ_unitig_0_quiver_consensus_511825_511067 or gnl_DSMZ_unitig_0_quiver_consensus_516676_518130 or gnl_DSMZ_unitig_0_quiver_consensus_912853_911351. KEGG R04534; MetaNetX MNXR94941.
- (R)-3-Hydroxydecanoyl-[acyl-carrier protein] ⇌ H2O + (2E)-Decenoyl-[acp] in the cytosol. (3R)-3-Hydroxybutanoyl-[acyl-carrier-protein] hydro-lyase (EC 2.3.1.86), encoded by gnl_DSMZ_unitig_0_quiver_consensus_1211454_1209952 or gnl_DSMZ_unitig_0_quiver_consensus_1603439_1601883 or gnl_DSMZ_unitig_0_quiver_consensus_230616_232151 or gnl_DSMZ_unitig_0_quiver_consensus_2468407_2469864 or gnl_DSMZ_unitig_0_quiver_consensus_3286444_3284924 or gnl_DSMZ_unitig_0_quiver_consensus_3290006_3288423 or gnl_DSMZ_unitig_0_quiver_consensus_516676_518130 or gnl_DSMZ_unitig_0_quiver_consensus_912853_911351. KEGG R04535; MetaNetX MNXR94876.
- H+ + NADH + (2E)-Decenoyl-[acp] → NAD + Decanoyl-ACP in the cytosol. Decanoyl-[acyl-carrier protein]:malonyl-CoA C-acyltransferase(decarboxylating, oxoacyl- and enoyl-reducing) (EC 2.3.1.86), encoded by gnl_DSMZ_unitig_0_quiver_consensus_1211454_1209952 or gnl_DSMZ_unitig_0_quiver_consensus_1603439_1601883 or gnl_DSMZ_unitig_0_quiver_consensus_1694749_1694015 or gnl_DSMZ_unitig_0_quiver_consensus_230616_232151 or gnl_DSMZ_unitig_0_quiver_consensus_2468407_2469864 or gnl_DSMZ_unitig_0_quiver_consensus_3286444_3284924 or gnl_DSMZ_unitig_0_quiver_consensus_3290006_3288423 or gnl_DSMZ_unitig_0_quiver_consensus_516676_518130 or gnl_DSMZ_unitig_0_quiver_consensus_912853_911351. KEGG R04961; MetaNetX MNXR109252.
- H+ + Decanoyl-ACP + Malonyl-acyl-carrierprotein- → CO2 + 3-oxododecanoyl-acp + ACP in the cytosol. Decanoyl-[acyl-carrier protein]:malonyl-[acyl-carrier-protein] C-acyltransferase (decarboxylating) (EC 2.3.1.86), encoded by gnl_DSMZ_unitig_0_quiver_consensus_1211454_1209952 or gnl_DSMZ_unitig_0_quiver_consensus_1603439_1601883 or gnl_DSMZ_unitig_0_quiver_consensus_1950703_1951665 or gnl_DSMZ_unitig_0_quiver_consensus_1952090_1953304 or gnl_DSMZ_unitig_0_quiver_consensus_230616_232151 or gnl_DSMZ_unitig_0_quiver_consensus_2468407_2469864 or gnl_DSMZ_unitig_0_quiver_consensus_3286444_3284924 or gnl_DSMZ_unitig_0_quiver_consensus_3290006_3288423 or gnl_DSMZ_unitig_0_quiver_consensus_516676_518130 or gnl_DSMZ_unitig_0_quiver_consensus_912853_911351. KEGG R04963; MetaNetX MNXR109254.
- NADP + D-3-Hydroxydodecanoyl-[acp] ⇌ H+ + NADPH + 3-oxododecanoyl-acp in the cytosol. (3R)-3-Hydroxydodecanoyl-[acyl-carrier-protein]:NADP+ oxidoreductase (EC 2.3.1.86), encoded by gnl_DSMZ_unitig_0_quiver_consensus_1211454_1209952 or gnl_DSMZ_unitig_0_quiver_consensus_1603439_1601883 or gnl_DSMZ_unitig_0_quiver_consensus_230616_232151 or gnl_DSMZ_unitig_0_quiver_consensus_2468407_2469864 or gnl_DSMZ_unitig_0_quiver_consensus_3286444_3284924 or gnl_DSMZ_unitig_0_quiver_consensus_3290006_3288423 or gnl_DSMZ_unitig_0_quiver_consensus_511825_511067 or gnl_DSMZ_unitig_0_quiver_consensus_516676_518130 or gnl_DSMZ_unitig_0_quiver_consensus_912853_911351. KEGG R04964; MetaNetX MNXR94942.
- H2O + Decanoyl-ACP → H+ + ACP + Decanoate in the cytosol. fatty-acyl-ACP hydrolase (EC 3.1.2.14), no gene assigned. KEGG R08158; MetaNetX MNXR111735.
- H2O + Octanoyl-ACP → H+ + ACP + octanoate in the cytosol. fatty-acyl-ACP hydrolase (EC 3.1.2.14), no gene assigned. KEGG R08157; MetaNetX MNXR111734.
- HMA ⇌ H2O + (2E)-Tetradecenoyl-[acp] in the cytosol. (3R)-3-Hydroxypalmitoyl-[acyl-carrier-protein] hydro-lyase (EC 2.3.1.86), encoded by gnl_DSMZ_unitig_0_quiver_consensus_1211454_1209952 or gnl_DSMZ_unitig_0_quiver_consensus_1603439_1601883 or gnl_DSMZ_unitig_0_quiver_consensus_230616_232151 or gnl_DSMZ_unitig_0_quiver_consensus_2468407_2469864 or gnl_DSMZ_unitig_0_quiver_consensus_3286444_3284924 or gnl_DSMZ_unitig_0_quiver_consensus_3290006_3288423 or gnl_DSMZ_unitig_0_quiver_consensus_516676_518130 or gnl_DSMZ_unitig_0_quiver_consensus_912853_911351. KEGG R04568; MetaNetX MNXR94879.
- H+ + NADH + (2E)-Tetradecenoyl-[acp] → NAD + Myristoyl-ACP in the cytosol. Tetradecanoyl-[acyl-carrier protein]:malonyl-CoA C-acyltransferase(decarboxylating, oxoacyl- and enoyl-reducing) (EC 2.3.1.86), encoded by gnl_DSMZ_unitig_0_quiver_consensus_1211454_1209952 or gnl_DSMZ_unitig_0_quiver_consensus_1603439_1601883 or gnl_DSMZ_unitig_0_quiver_consensus_1694749_1694015 or gnl_DSMZ_unitig_0_quiver_consensus_230616_232151 or gnl_DSMZ_unitig_0_quiver_consensus_2468407_2469864 or gnl_DSMZ_unitig_0_quiver_consensus_3286444_3284924 or gnl_DSMZ_unitig_0_quiver_consensus_3290006_3288423 or gnl_DSMZ_unitig_0_quiver_consensus_516676_518130 or gnl_DSMZ_unitig_0_quiver_consensus_912853_911351. KEGG R04966; MetaNetX MNXR109255.
- H+ + Myristoyl-ACP + Malonyl-acyl-carrierprotein- → CO2 + 3-oxohexadecanoyl-acp + ACP in the cytosol. Tetradecanoyl-[acyl-carrier protein]:malonyl-[acyl-carrier-protein] C-acyltransferase (decarboxylating) (EC 2.3.1.86), encoded by gnl_DSMZ_unitig_0_quiver_consensus_1211454_1209952 or gnl_DSMZ_unitig_0_quiver_consensus_1603439_1601883 or gnl_DSMZ_unitig_0_quiver_consensus_1950703_1951665 or gnl_DSMZ_unitig_0_quiver_consensus_1952090_1953304 or gnl_DSMZ_unitig_0_quiver_consensus_230616_232151 or gnl_DSMZ_unitig_0_quiver_consensus_2468407_2469864 or gnl_DSMZ_unitig_0_quiver_consensus_3286444_3284924 or gnl_DSMZ_unitig_0_quiver_consensus_3290006_3288423 or gnl_DSMZ_unitig_0_quiver_consensus_516676_518130 or gnl_DSMZ_unitig_0_quiver_consensus_912853_911351. KEGG R04968; MetaNetX MNXR109257.
- NADP + R-3-hydroxypalmitoyl-acyl-carrierprotein- ⇌ H+ + NADPH + 3-oxohexadecanoyl-acp in the cytosol. (3R)-3-Hydroxypalmitoyl-[acyl-carrier-protein]:NADP+ oxidoreductase (EC 2.3.1.86), encoded by gnl_DSMZ_unitig_0_quiver_consensus_1211454_1209952 or gnl_DSMZ_unitig_0_quiver_consensus_1603439_1601883 or gnl_DSMZ_unitig_0_quiver_consensus_230616_232151 or gnl_DSMZ_unitig_0_quiver_consensus_2468407_2469864 or gnl_DSMZ_unitig_0_quiver_consensus_3286444_3284924 or gnl_DSMZ_unitig_0_quiver_consensus_3290006_3288423 or gnl_DSMZ_unitig_0_quiver_consensus_511825_511067 or gnl_DSMZ_unitig_0_quiver_consensus_516676_518130 or gnl_DSMZ_unitig_0_quiver_consensus_912853_911351. KEGG R04543; MetaNetX MNXR94946.
- H2O + Myristoyl-ACP → H+ + ACP + Myristic acid in the cytosol. fatty-acyl-ACP hydrolase (EC 3.1.2.14), no gene assigned. KEGG R08159; MetaNetX MNXR111736.
- NADP + (R)-3-Hydroxybutanoyl-[acyl-carrier protein] ⇌ H+ + NADPH + Acetoacetyl-ACP in the cytosol. (3R)-3-Hydroxybutanoyl-[acyl-carrier protein]:NADP+ oxidoreductase (EC 2.3.1.86), encoded by gnl_DSMZ_unitig_0_quiver_consensus_1211454_1209952 or gnl_DSMZ_unitig_0_quiver_consensus_1603439_1601883 or gnl_DSMZ_unitig_0_quiver_consensus_230616_232151 or gnl_DSMZ_unitig_0_quiver_consensus_2468407_2469864 or gnl_DSMZ_unitig_0_quiver_consensus_3286444_3284924 or gnl_DSMZ_unitig_0_quiver_consensus_3290006_3288423 or gnl_DSMZ_unitig_0_quiver_consensus_511825_511067 or gnl_DSMZ_unitig_0_quiver_consensus_516676_518130 or gnl_DSMZ_unitig_0_quiver_consensus_912853_911351. KEGG R04533; MetaNetX MNXR94951.
- H+ + Malonyl-acyl-carrierprotein- + Acetyl-ACP → CO2 + Acetoacetyl-ACP + ACP in the cytosol. Acyl-[acyl-carrier-protein]:malonyl-[acyl-carrier-protein] C-acyltransferase (decarboxylating) (EC 2.3.1.86), encoded by gnl_DSMZ_unitig_0_quiver_consensus_1211454_1209952 or gnl_DSMZ_unitig_0_quiver_consensus_1603439_1601883 or gnl_DSMZ_unitig_0_quiver_consensus_1950703_1951665 or gnl_DSMZ_unitig_0_quiver_consensus_1952090_1953304 or gnl_DSMZ_unitig_0_quiver_consensus_230616_232151 or gnl_DSMZ_unitig_0_quiver_consensus_2468407_2469864 or gnl_DSMZ_unitig_0_quiver_consensus_3286444_3284924 or gnl_DSMZ_unitig_0_quiver_consensus_3290006_3288423 or gnl_DSMZ_unitig_0_quiver_consensus_516676_518130 or gnl_DSMZ_unitig_0_quiver_consensus_912853_911351. KEGG R04355; MetaNetX MNXR100912.
- H+ + NADH + trans-2,3-Dehydroacyl-[acyl-carrier protein] → NAD + Acyl-[acyl-carrier protein] in the cytosol. acyl-[acyl-carrier-protein]:NAD+ oxidoreductase (EC 1.3.1.9), encoded by gnl_DSMZ_unitig_0_quiver_consensus_1694749_1694015. KEGG R01403; MetaNetX MNXR106970.
- R-3-hydroxypalmitoyl-acyl-carrierprotein- ⇌ H2O + 2-Hexadecenoyl-[acyl-carrier protein] in the cytosol. (3R)-3-Hydroxypalmitoyl-[acyl-carrier protein] hydro-lyase (EC 4.2.1.59, 4.2.1.58, 4.2.1.60, 4.2.1.61), no gene assigned.
- H+ + NADH + (2E)-Octadecenoyl-[acp] → NAD + Stearoyl-[acyl-carrier protein] in the cytosol. rxn07579 (EC 1.3.1.9), encoded by gnl_DSMZ_unitig_0_quiver_consensus_1694749_1694015. KEGG R07765; MetaNetX MNXR111353.
- H2O + Stearoyl-[acyl-carrier protein] → H+ + ACP + ocdca in the cytosol. RXN-9548 (EC 3.1.2.14), no gene assigned.
- H+ + NADPH + 3-oxo-cis-dodec-5-enoyl-[acyl-carrier protein] ⇌ NADP + (R)-3-hydroxy-cis-dodec-5-enoyl-[acyl-carrier protein] in the cytosol. 3-oxoacyl-[acyl-carrier-protein] reductase (n-C12:1) (EC 1.1.1.100), encoded by gnl_DSMZ_unitig_0_quiver_consensus_511825_511067.
- (R)-3-hydroxy-cis-dodec-5-enoyl-[acyl-carrier protein] → H2O + trans-3-cis-5-dodecenoyl-[acyl-carrier protein] in the cytosol. 3-hydroxyacyl-[acyl-carrier-protein] dehydratase (n-C12:1) (EC 4.2.1.59, 4.2.1.58, 4.2.1.60, 4.2.1.61), no gene assigned.
- H+ + NADH + trans-3-cis-5-dodecenoyl-[acyl-carrier protein] ⇌ NAD + cis-dodec-5-enoyl-[acyl-carrier protein] in the cytosol. enoyl-[acyl-carrier-protein] reductase (NADH) (n-C12:1) (EC 1.3.1.9), encoded by gnl_DSMZ_unitig_0_quiver_consensus_1694749_1694015.
- H+ + NADPH + 3-oxo-cis-myristol-7-eoyl-[acyl-carrier protein] ⇌ NADP + (R)-3-hydroxy-cis-myristol-7-eoyl-[acyl-carrier protein] in the cytosol. 3-oxoacyl-[acyl-carrier-protein] reductase (n-C14:1) (EC 1.1.1.100), encoded by gnl_DSMZ_unitig_0_quiver_consensus_511825_511067.
- (R)-3-hydroxy-cis-myristol-7-eoyl-[acyl-carrier protein] → H2O + trans-3-cis-7-myristoleoyl-[acyl-carrier protein] in the cytosol. 3-hydroxyacyl-[acyl-carrier-protein] dehydratase (n-C14:1) (EC 4.2.1.59, 4.2.1.58, 4.2.1.60, 4.2.1.61), no gene assigned.
- H+ + NADH + trans-3-cis-7-myristoleoyl-[acyl-carrier protein] ⇌ NAD + Tetradecenoyl-ACP in the cytosol. enoyl-[acyl-carrier-protein] reductase (NADH) (n-C14:1) (EC 1.3.1.9), encoded by gnl_DSMZ_unitig_0_quiver_consensus_1694749_1694015.
- H+ + NADPH + 3-oxo-cis-palm-9-eoyl-[acyl-carrier protein] ⇌ NADP + (R)-3-hydroxy-cis-palm-9-eoyl-[acyl-carrier protein] in the cytosol. 3-oxoacyl-[acyl-carrier-protein] reductase (n-C16:1) (EC 1.1.1.100), encoded by gnl_DSMZ_unitig_0_quiver_consensus_511825_511067.
- (R)-3-hydroxy-cis-palm-9-eoyl-[acyl-carrier protein] → H2O + trans-3-cis-9-palmitoleoyl-[acyl-carrier protein] in the cytosol. 3-hydroxyacyl-[acyl-carrier-protein] dehydratase (n-C16:1) (EC 4.2.1.59, 4.2.1.58, 4.2.1.60, 4.2.1.61), no gene assigned.
- H+ + NADH + trans-3-cis-9-palmitoleoyl-[acyl-carrier protein] ⇌ NAD + Hexadecenoyl-ACP in the cytosol. enoyl-[acyl-carrier-protein] reductase (NADH) (n-C16:1) (EC 1.3.1.9), encoded by gnl_DSMZ_unitig_0_quiver_consensus_1694749_1694015.
- H+ + NADPH + 3-Oxooctadecanoyl-[acyl-carrier protein] ⇌ NADP + R-3-Hydroxyoctadecanoyl-acyl-carrierprotein- in the cytosol. 3-oxoacyl-[acyl-carrier-protein] reductase (n-C18:0) (EC 1.1.1.100), encoded by gnl_DSMZ_unitig_0_quiver_consensus_511825_511067.
- R-3-Hydroxyoctadecanoyl-acyl-carrierprotein- → H2O + trans-octadec-2-enoyl-[acyl-carrier protein] in the cytosol. 3-hydroxyacyl-[acyl-carrier-protein] dehydratase (n-C18:0) (EC 4.2.1.59, 4.2.1.58, 4.2.1.60, 4.2.1.61), no gene assigned. KEGG R07764; MetaNetX MNXR94883.
- H+ + NADPH + 3-oxo-cis-vacc-11-enoyl-[acyl-carrier protein] ⇌ NADP + (R)-3-hydroxy-cis-vacc-11-enoyl-[acyl-carrier protein] in the cytosol. 3-oxoacyl-[acyl-carrier-protein] reductase (n-C18:1) (EC 1.1.1.100), encoded by gnl_DSMZ_unitig_0_quiver_consensus_511825_511067.
- (R)-3-hydroxy-cis-vacc-11-enoyl-[acyl-carrier protein] → H2O + trans-3-cis-11-vacceoyl-[acyl-carrier protein] in the cytosol. 3-hydroxyacyl-[acyl-carrier-protein] dehydratase (n-C18:1) (EC 4.2.1.59, 4.2.1.58, 4.2.1.60, 4.2.1.61), no gene assigned.
- H+ + NADH + trans-3-cis-11-vacceoyl-[acyl-carrier protein] ⇌ NAD + Octadecenoyl-ACP in the cytosol. enoyl-[acyl-carrier-protein] reductase (NADH) (n-C18:1) (EC 1.3.1.9), encoded by gnl_DSMZ_unitig_0_quiver_consensus_1694749_1694015.
- H2O + Octadecanoyl-ACP → H+ + ACP + ocdca in the cytosol. fatty-acyl-ACP hydrolase (EC 3.1.2.14), no gene assigned.

Genes: gnl_DSMZ_unitig_0_quiver_consensus_1211454_1209952, gnl_DSMZ_unitig_0_quiver_consensus_1603439_1601883, gnl_DSMZ_unitig_0_quiver_consensus_1694749_1694015, gnl_DSMZ_unitig_0_quiver_consensus_230616_232151, gnl_DSMZ_unitig_0_quiver_consensus_2468407_2469864, gnl_DSMZ_unitig_0_quiver_consensus_3286444_3284924, gnl_DSMZ_unitig_0_quiver_consensus_3290006_3288423, gnl_DSMZ_unitig_0_quiver_consensus_516676_518130, gnl_DSMZ_unitig_0_quiver_consensus_912853_911351, gnl_DSMZ_unitig_0_quiver_consensus_511825_511067, gnl_DSMZ_unitig_0_quiver_consensus_1950703_1951665, gnl_DSMZ_unitig_0_quiver_consensus_1952090_1953304, gnl_DSMZ_unitig_0_quiver_consensus_2976207_2978387, gnl_DSMZ_unitig_0_quiver_consensus_3016166_3018358

Subsystem: cis-vaccenate biosynthesis